Selenocompound metabolism in Pseudomonas aeruginosa (strain LESB58)
Subsystem of Path2Models BMID000000141243, a genome-scale metabolic model of Pseudomonas aeruginosa (strain LESB58). It holds 10 reactions and 16 genes.
The model assigns no subsystems; reactions are grouped by the KEGG pathway of their KEGG reaction, so a group may be only a fragment of its pathway. Arrows are two-way because the pipeline did not curate directions.

reaction | equation | compartment | EC | gene rule | PMID
MNXR15372_i: Hydrogen selenide:NADP+ oxidoreductase | 2 H(+) + 3 H2O + 3 NADP(+) + hydrogen selenide <=> 5 H(+) + selenous acid + 3 NADPH | intracellular | 1.8.1.2, 1.8.1.9 | PLES_24891 or PLES_44691 | -
MNXR61124_i: R09367 | H(+) + selenous acid + 4 glutathione <=> glutathione disulfide(2-) + 3 H2O + selenodiglutathione(2-) | intracellular | - | - | -
MNXR4805_i: ATP:selenide, water phosphotransferase | H2O + ATP + hydrogen selenide <=> H(+) + selenophosphate + AMP + phosphate | intracellular | 2.7.9.3 | PLES_36851 or MetaCyc_GHJW_3734_MONOMER | -
MNXR55909_i: selenophosphate:L-seryl-tRNASec selenium transferase | H(+) + phosphate + L-selenocysteinyl-tRNA(Sec) <=> selenophosphate + L-seryl-tRNA(Sec) | intracellular | 2.9.1.1 | PLES_51921 or MetaCyc_GHJW_5279_MONOMER | -
MNXR59707_i: Selenomethionine methanethiol-lyase (deaminating) | NH4(+) + 2-oxobutanoate + methylselenol <=> L-selenomethionine + H2O | intracellular | 4.4.1.1, 4.4.1.11 | PLES_03981 | -
MNXR59708_i: Selenomethionine:tRNAMet ligase (AMP-forming) | diphosphate(3-) + AMP + Sem-tRNA(Met) <=> L-selenomethionine + ATP + tRNA(Met) | intracellular | 6.1.1.10 | PLES_15301 | -
MNXR61122_i: 5-methyltetrahydropteroyltri-L-glutamate:L-selenohomocysteine Se-methyltransferase | 5 H(+) + L-selenomethionine + tetrahydropteroyltri-L-glutamate(4-) <=> 5 H(+) + selenohomocysteine + 5-methyltetrahydropteroyltri-L-glutamate(4-) | intracellular | 2.1.1.13, 2.1.1.14 | PLES_33961 or PLES_34821 or MetaCyc_GHJW_3439_MONOMER | -
MNXR55908_i: ATP:selenate adenylyltransferase | 2 H(+) + selenic acid + ATP <=> 2 H(+) + diphosphate(3-) + adenosine 5'-phosphoselenate | intracellular | 2.7.7.4 | PLES_48211 or PLES_48221 or MetaCyc_GHJW_4887_MONOMER or MetaCyc_GHJW_4888_MONOMER | -
MNXR61128_i: methaneselenol:NADP+ oxidoreductase | 2 H2O + 2 NADP(+) + methylselenol <=> 2 H(+) + Methylselenic acid + 2 NADPH | intracellular | 1.8.1.9 | PLES_24891 or PLES_44691 | -
MNXR57189_i: L-selenocysteine selenide-lyase (L-alanine-forming) | H(+) + L-alanine zwitterion + an oxidized electron acceptor + hydrogen selenide <=> AH2 + L-selenocysteine zwitterion | intracellular | 4.4.1.16 | MetaCyc_GHJW_2137_MONOMER | -

Genes: PLES_24891, PLES_44691, PLES_36851, MetaCyc_GHJW_3734_MONOMER, PLES_15301, PLES_03981, PLES_48211, PLES_48221, MetaCyc_GHJW_4887_MONOMER, MetaCyc_GHJW_4888_MONOMER, PLES_51921, MetaCyc_GHJW_5279_MONOMER, PLES_33961, PLES_34821, MetaCyc_GHJW_3439_MONOMER, MetaCyc_GHJW_2137_MONOMER